One subsystem of Model Exported from COBRA Toolbox (emilpaulitz/PCM), a genome-scale metabolic model of an organism or community that the file does not name: 3 reactions and 3 genes.

reaction | equation | compartment | EC | gene rule | PMID
O-phospho-L-serine phosphohydrolase | H2O, water + O-Phosphoserine -> Orthophosphate + Serine | chloroplast | 3.1.3.3 | LOC109834086 | -
3-Phospho-D-glycerate:NAD+ 2-oxidoreductase | NAD+ + 3-Phosphoglycerate <-> NADH + H+, proton + 3-Phosphohydroxypyruvate | chloroplast | 1.1.1.95 | lcl_NC_033798.1_prot_XP_020265568.1_3943 or lcl_NC_033798.1_prot_XP_020265569.1_3942 | -
3-Phosphoserine:2-oxoglutarate aminotransferase | alpha-Ketoglutarate, 2-Oxoglutarate + O-Phosphoserine <-> Glutamate + 3-Phosphohydroxypyruvate | chloroplast | 2.6.1.52 | - | -

Subsystem: MetaCyc:L-serine biosynthesis I